AGORA2 Lactobacillus reuteri I5007: Glutathione metabolism
Organism: Lactobacillus reuteri I5007
4 reactions and 8 genes.
Reactions are grouped by the subsystem they have in other AGORA2 strains.

- L-cysteinylglycine + Water -> L-cysteine + Glycine in the cytoplasm. Alanyl Aminopeptidase (Cys-Gly) (EC 3.4.11.1, 3.4.11.2, 3.4.11.23, 3.4.13.-, 3.4.13.18), encoded by LRI_RS02875 or LRI_RS03875 or WP_003675052.1.
- ATP + L-cysteine + L-glutamate -> ADP + gamma-L-Glutamyl-L-cysteine + proton + hydrogenphosphate in the cytoplasm. Gamma-Glutamylcysteine Synthetase (EC 6.3.2.2), encoded by WP_003674791.1 or LRI_RS02820 or LRI_RS09605.
- ATP + gamma-L-Glutamyl-L-cysteine + Glycine -> ADP + Reduced glutathione + proton + hydrogenphosphate in the cytoplasm. Glutathione Synthetase (EC 6.3.2.3), encoded by LRI_RS09605.
- N1,N8-Bis(glutathionyl)spermidine + Hydroperoxide <-> Water + ROH + Trypanothione disulfide in the cytoplasm. trypanothione:hydroperoxide oxidoreductase, encoded by WP_003675595.1 or WP_003669548.1.